Organism: Bos taurus
Category: Metabolic
Propagated by homology from PW039437

## Summary
A triglyceride (TG, triacylglycerol, TAG, or triacylglyceride) is an ester derived from glycerol and three fatty acids. Triglycerides are the main constituents of body fat in humans and other animals, as well as vegetable fat. They are also present in the blood to enable the bidirectional transference of adipose fat and blood glucose from the liver, and are a major component of human skin oils. (Wikipedia) De novo biosynthesis of triglycerides is also known as the phosphatidic acid pathway, and it is mainly associated with the liver and adipose tissue. All membrane-localized enzymes are coloured dark green in the image. First, dihydroxyacetone phosphate (or glycerone phosphate) from glycolysis is used by the cytosolic enzyme glycerol-3-phosphate dehydrogenase [NAD(+)] to synthesize sn-glycerol 3-phosphate. Second, the mitochondrial outer membrane enzyme glycerol-3-phosphate acyltransferase esterifies an acyl-group to the sn-1 position of sn-glycerol 3-phosphate to form 1-acyl-sn-glycerol 3-phosphate (lysophosphatidic acid or LPA). The next three steps are localized to the endoplasmic reticulum membrane. The enzyme 1-acyl-sn-glycerol-3-phosphate acyltransferase converts LPA into phosphatidic acid (1,2-diacyl-sn-glycerol 3-phosphate) by esterifying an acyl-group to the sn-2 position of the glycerol backbone. Next, magnesium-dependent phosphatidate phosphatase catalyzes the conversion of phosphatidic acid into diacylglycerol. Last, the enzyme diacylglycerol O-acyltransferase synthesizes triacylglycerol from diacylglycerol and a fatty acyl-CoA.

## Reactions among these elements
1. Dihydroxyacetone phosphate + NADH => Glycerol 3-phosphate + NAD; catalysed by Glycerol-3-phosphate dehydrogenase [NAD(+)], cytoplasmic (GPD1)
2. Anteisoheneicosanoyl-CoA + Glycerol 3-phosphate => Coenzyme A + LysoPA(a-21:0/0:0); catalysed by Glycerol-3-phosphate acyltransferase (GNPAT)
3. LysoPA(a-21:0/0:0) + Isoheptadecanoyl-CoA => Coenzyme A + PA(a-21:0/i-17:0); catalysed by 1-Acyl-sn-glycerol-3-phosphate acyltransferase (AGPAT1)
4. PA(a-21:0/i-17:0) + Water => DG(a-21:0/i-17:0/0:0) + Phosphate; catalysed by Phosphatidate phosphatase
5. DG(a-21:0/i-17:0/0:0) + Lauroyl-CoA => TG(a-21:0/i-17:0/12:0) + Coenzyme A; catalysed by Diacylglycerol O-acyltransferase

## Proteins
Glycerol-3-phosphate dehydrogenase [NAD(+)], cytoplasmic (GPD1, Q5EA88)

## Metabolites
Anteisoheneicosanoyl-CoA; Coenzyme A; DG(a-21:0/i-17:0/0:0); Dihydroxyacetone phosphate; Glycerol 3-phosphate; Hydrogen Ion; Isoheptadecanoyl-CoA; Lauroyl-CoA; LysoPA(a-21:0/0:0); NAD; NADH; PA(a-21:0/i-17:0); Phosphate; TG(a-21:0/i-17:0/12:0); Water

Pathway: De Novo Triacylglycerol Biosynthesis TG(a-21:0/i-17:0/12:0) (PW164510)